A KEGG organism pathway
Organism: Francisella tularensis subsp. holarctica VT68 (Prokaryotes > Bacteria > other Gammaproteobacteria > Francisella)
Genes are placed on KEGG's reference pathway by orthology. The organism may not use every step.

Reaction sequence 1 (genes listed for only part of it)
Step 1: D-Glucose 1-phosphate => dTDP-glucose. dTTP + D-Glucose 1-phosphate <=> Diphosphate + dTDP-glucose (R02328, EC 2.7.7.24). Catalysed by glucose-1-phosphate thymidylyltransferase: rfbA (CH67_918).
Step 2: dTDP-glucose => dTDP-4-oxo-6-deoxy-D-glucose. dTDP-glucose <=> dTDP-4-oxo-6-deoxy-D-glucose + H2O (R06513, EC 4.2.1.46). Catalysed by dTDP-glucose 4,6-dehydratase: rfbB (CH67_919).
Step 3: dTDP-4-oxo-6-deoxy-D-glucose => dTDP-4-dehydro-beta-L-rhamnose. Reaction R06514. No gene is listed for this step.
Step 4: dTDP-4-dehydro-beta-L-rhamnose => dTDP-L-rhamnose. Reaction R02777. No gene is listed for this step.

Compounds on the reference map, across all species
D-Glucose 1-phosphate; dTDP-4-dehydro-beta-L-rhamnose; dTDP-glucose; dTDP-6-deoxy-beta-L-talose; dTDP-L-rhamnose; dTDP-4-amino-4,6-dideoxy-D-glucose; dTDP-D-glucuronate; dTDP-3,4-dioxo-2,6-dideoxy-D-glucose; dTDP-D-fucose; dTDP-4-dimethylamino-4,6-dideoxy-5-C-methyl-D-allose; dTDP-4-oxo-5-C-methyl-L-rhamnose; dTDP-4-amino-4,6-dideoxy-5-C-methyl-D-allose; dTDP-4-oxo-6-deoxy-D-glucose; dTDP-3-oxo-6-deoxy-D-glucose; dTDP-3-oxo-4,6-dideoxy-D-glucose; dTDP-3-amino-3,4,6-trideoxy-D-glucose; dTDP-D-desosamine; dTDP-6-deoxy-D-allose; dTDP-3-methyl-4-oxo-2,6-dideoxy-L-allose; dTDP-L-mycarose; Maltol; dTDP-L-megosamine; dTDP-L-olivose; dTDP-L-oleandrose; dTDP-4-oxo-2,6-dideoxy-D-glucose; dTDP-3-amino-3,6-dideoxy-D-glucose; dTDP-4-oxo-6-deoxy-D-allose; dTDP-4-oxo-2,6-dideoxy-L-mannose; dTDP-4-oxo-2,6-dideoxy-D-allose; dTDP-D-mycaminose; dTDP-3-amino-2,3,6-trideoxy-4-keto-D-glucose; dTDP-5-dimethyl-L-lyxose; dTDP-3-oxo-2,6-dideoxy-D-glucose; dTDP-2,6-dideoxy-D-kanosamine; dTDP-D-angolosamine; dTDP-4-oxo-2,3,6-trideoxy-D-glucose; dTDP-4-amino-2,3,4,6-tetradeoxy-D-glucose; dTDP-D-forosamine; dTDP-3-methyl-4-oxo-2,6-dideoxy-D-glucose; dTDP-3-amino-3,6-dideoxy-alpha-D-galactopyranose; dTDP-3-dimethylamino-3,6-dideoxy-alpha-D-galactopyranose; dTDP-3-dehydro-6-deoxy-alpha-D-galactopyranose; dTDP-3-acetamido-3,6-dideoxy-alpha-D-galactopyranose; dTDP-alpha-D-fucofuranose; dTDP-3-O-methyl-4-oxo-2,6-dideoxy-L-mannose; dTDP-3-N,N-dimethylamino-2,3,6-trideoxy-4-keto-D-glucose; dTDP-3-N,N-dimethylamino-4-oxo-2,3,6-trideoxy-L-allose; dTDP-4-hydroxyamino-4,6-dideoxy-alpha-D-glucose; dTDP-4-deoxy-4-thio-alpha-D-digitoxose; dTDP-3-O-methyl-beta-L-rhamnose; dTDP-4-oxo-alpha-D-xylose; dTDP-4-oxo-2-deoxy-alpha-D-pentos-2-ene; dTDP-4-oxo-2-deoxy-beta-L-xylose; dTDP-4-amino-2,4-dideoxy-beta-L-xylose; dTDP-4-methylamino-2,4-dideoxy-beta-L-xylose; dTDP-4-ethylamino-3-O-methyl-2,4-dideoxy-L-threo-pentopyranose; dTDP-3-methyl-4-oxo-alpha-D-ribopyranose; dTDP-madurosamine

Name of this pathway: Polyketide sugar unit biosynthesis - Francisella tularensis subsp. holarctica VT68
KEGG pathway ftv00523
Class: Metabolism > Metabolism of terpenoids and polyketides

Related pathways
  Novobiocin biosynthesis; Amino sugar and nucleotide sugar metabolism; Streptomycin biosynthesis
